One subsystem of 357544.13 (emmamglass/PATHGENN), a genome-scale metabolic model of Helicobacter pylori HPAG1: 17 reactions and 17 genes.
The model file names no subsystems; reactions are grouped by the subsystem or pathway that their identifiers have in BiGG, VMH, KEGG or MetaCyc, so a group may be only a fragment of its pathway.
Gene identifiers with a prefix, such as psyc:DABAL43B_1131, appear to be sequence matches in KEGG and can belong to other species.

1. Glycine Transaminase, EC 2.6.1.4, 2.6.1.44
   L-Glutamate + Glyoxalate ⇌ 2-Oxoglutarate + Glycine  (cytosol)
   Genes: psyc:DABAL43B_1131

2. Serine--Glyoxylate Aminotransferase, EC 2.6.1.45
   Glyoxalate + L-Serine ⇌ Hydroxypyruvate + Glycine  (cytosol)
   Genes: psyc:DABAL43B_1131

3. 5,10-Methylenetetrahydrofolate:glycine hydroxymethyltransferase, EC 2.1.2.1
   L-Serine + Tetrahydrofolate ⇌ H2O + Glycine + 5-10-Methylenetetrahydrofolate  (cytosol)
   Genes: hpa:HPAG1_0180

4. Serine--Pyruvate Aminotransferase, EC 2.6.1.51
   Pyruvate + L-Serine ⇌ L-Alanine + Hydroxypyruvate  (cytosol)
   Genes: psyc:DABAL43B_1131

5. D-Glycerate Dehydrogenase, EC 1.1.1.26, 1.1.1.29, 1.1.1.81
   Glycerate + NAD ⇌ NADH + H+ + Hydroxypyruvate  (cytosol)
   Genes: hpi:hp908_0105

6. Homoserine Dehydrogenase, EC 1.1.1.3
   L-Homoserine + NAD ⇌ NADH + H+ + L-Aspartate4-semialdehyde  (cytosol)
   Genes: hpa:HPAG1_0808

7. Aspartate-Semialdehyde Dehydrogenase, EC 1.2.1.11
   NADPH + 4-Phospho-L-aspartate + H+ ⇌ NADP + L-Aspartate4-semialdehyde + Phosphate  (cytosol)
   Genes: hpa:HPAG1_1130 or kci:CKCE_0405

8. Homoserine Dehydrogenase, EC 1.1.1.3
   NADP + L-Homoserine ⇌ NADPH + H+ + L-Aspartate4-semialdehyde  (cytosol)
   Genes: hpa:HPAG1_0808

9. Creatine amidinohydrolase, EC 3.5.3.3
   Creatine + H2O → Sarcosine + Urea  (cytosol)
   Genes: mamo:A6B35_32655 or djj:COP05_06865

10. ATP:L-homoserine O-phosphotransferase, EC 2.7.1.39
   ATP + L-Homoserine → O-Phospho-L-homoserine + ADP + H+  (cytosol)
   Genes: hpa:HPAG1_0397

11. O-Phospho-L-homoserine phospho-lyase (adding water), EC 4.2.3.1, 4.2.99.2
   H2O + O-Phospho-L-homoserine → L-Threonine + Phosphate  (cytosol)
   Genes: hpa:HPAG1_0098

12. Aspartate Kinase, EC 2.7.2.4
   ATP + L-Aspartate ⇌ ADP + 4-Phospho-L-aspartate  (cytosol)
   Genes: hpa:HPAG1_1171

13. L-O-Phosphoserine phosphohydrolase, EC 3.1.3.3
   phosphoserine + H2O → Phosphate + L-Serine  (cytosol)
   Genes: hpa:HPAG1_0637

14. Tryptophan Synthase, EC 4.2.1.20
   L-Serine + Indoleglycerol phosphate ⇌ H2O + L-Tryptophan + Glyceraldehyde3-phosphate  (cytosol)
   Genes: hpa:HPAG1_1235 or hpa:HPAG1_1234

15. L-Serine Ammonia-Lyase, EC 4.2.1.13, 4.3.1.17, 4.3.1.19
   L-Serine → NH3 + Pyruvate  (cytosol)
   Genes: hpa:HPAG1_0130

16. Cdp-Diacylglycerol:L-Serine 3-Phosphatidyltransferase, EC 2.7.8.8
   CDP-diacylglycerol + L-Serine ⇌ CMP + H+ + ps_BS  (cytosol)
   Genes: hpa:HPAG1_0376

17. Phosphoglycerate Dehydrogenase, EC 1.1.1.95
   NAD + 3-Phosphoglycerate ⇌ 3-Phosphonooxypyruvate + NADH + H+  (cytosol)
   Genes: hpa:HPAG1_0995

Genes: hpa:HPAG1_1130, kci:CKCE_0405, hpa:HPAG1_1235, hpa:HPAG1_1234, hpa:HPAG1_0130, psyc:DABAL43B_1131, hpa:HPAG1_0376, hpa:HPAG1_0808, hpi:hp908_0105, mamo:A6B35_32655, djj:COP05_06865, hpa:HPAG1_0397, hpa:HPAG1_1171, hpa:HPAG1_0180, hpa:HPAG1_0637, hpa:HPAG1_0995, hpa:HPAG1_0098

Subsystem: Glycine, serine and threonine metabolism